L_lactis_310 (DriesClose/Validation-PaRMMoSaHN): putrescine degradation I
Organism: an organism or community that the file does not name
4 reactions and 2 genes.

reaction | equation | compartment | EC | gene rule | PMID
rxn00653_c0: 3-aminopropanal:NAD+ oxidoreductase | 2 H+ + NADH + beta-Alanine <-> H2O + NAD + 3-Aminopropanal | cytosol | 1.2.1.3, 1.1.1.70 | MAHDIM_12250 | -
rxn00856_c0: putrescine:2-oxoglutarate aminotransferase | 2-Oxoglutarate + Putrescine -> L-Glutamate + 4-Aminobutanal | cytosol | 2.6.1.82 | MAHDIM_04745 | -
rxn01851_c0: 4-aminobutanal:NAD+ 1-oxidoreductase | H2O + NAD + 4-Aminobutanal -> 2 H+ + NADH + GABA | cytosol | 1.2.1.3, 1.1.1.70 | MAHDIM_12250 | -
rxn05118_c0: rxn05118 | 4-Aminobutanal <-> H2O + 1-Pyrroline | cytosol | 2.6.1.82 | MAHDIM_04745 | -

Genes: MAHDIM_12250, MAHDIM_04745